L-tryptophan degradation IV (via indole-3-lactate) in an organism or community that the file does not name
Subsystem of BH (cumbof/muODE), a genome-scale metabolic model of an organism or community that the file does not name. It holds 16 reactions and 12 genes.

1. L-Aspartate:2-oxoglutarate aminotransferase (rxn00260_c0), EC 2.6.1.1, 2.6.1.57, 2.6.1.27
   2-Oxoglutarate + L-Aspartate <=> L-Glutamate + Oxaloacetate  (cytosol)
   Genes: CP136423_1_1343 or CP136423_1_1814 or CP136423_1_191 or CP136423_1_2643 or CP136423_1_3022 or CP136423_1_324 or CP136423_1_363 or CP136423_1_493 or CP136423_1_752 or CP136423_1_846 or CP136423_1_990

2. L-Tryptophan:2-oxoglutarate aminotransferase (rxn00483_c0), EC 2.6.1.1, 2.6.1.57, 2.6.1.27
   2-Oxoglutarate + L-Tryptophan <=> L-Glutamate + Indolepyruvate  (cytosol)
   Genes: CP136423_1_1343 or CP136423_1_1814 or CP136423_1_191 or CP136423_1_2643 or CP136423_1_3022 or CP136423_1_324 or CP136423_1_363 or CP136423_1_493 or CP136423_1_752 or CP136423_1_846 or CP136423_1_990

3. L-Phenylalanine:2-oxoglutarate aminotransferase (rxn00493_c0), EC 2.6.1.1, 2.6.1.57, 2.6.1.27
   2-Oxoglutarate + L-Phenylalanine <=> L-Glutamate + Phenylpyruvate  (cytosol)
   Genes: CP136423_1_1343 or CP136423_1_1814 or CP136423_1_191 or CP136423_1_2643 or CP136423_1_3022 or CP136423_1_324 or CP136423_1_363 or CP136423_1_493 or CP136423_1_752 or CP136423_1_846 or CP136423_1_990

4. L-Tyrosine:2-oxoglutarate aminotransferase (rxn00527_c0), EC 2.6.1.1, 2.6.1.57, 2.6.1.27
   2-Oxoglutarate + L-Tyrosine <=> L-Glutamate + p-hydroxyphenylpyruvate  (cytosol)
   Genes: CP136423_1_1343 or CP136423_1_1814 or CP136423_1_191 or CP136423_1_2643 or CP136423_1_3022 or CP136423_1_324 or CP136423_1_363 or CP136423_1_493 or CP136423_1_752 or CP136423_1_846 or CP136423_1_990

5. L-Cysteine:2-oxoglutarate aminotransferase (rxn00647_c0), EC 2.6.1.1, 2.6.1.57, 2.6.1.27
   2-Oxoglutarate + L-Cysteine <=> L-Glutamate + Mercaptopyruvate  (cytosol)
   Genes: CP136423_1_1343 or CP136423_1_1814 or CP136423_1_191 or CP136423_1_2643 or CP136423_1_3022 or CP136423_1_324 or CP136423_1_363 or CP136423_1_493 or CP136423_1_752 or CP136423_1_846 or CP136423_1_990

6. L-Cysteate:2-oxoglutarate aminotransferase (rxn01757_c0), EC 2.6.1.1, 2.6.1.57, 2.6.1.27
   2-Oxoglutarate + L-Cysteate <=> L-Glutamate + 3-Sulfopyruvate  (cytosol)
   Genes: CP136423_1_1343 or CP136423_1_1814 or CP136423_1_191 or CP136423_1_2643 or CP136423_1_3022 or CP136423_1_324 or CP136423_1_363 or CP136423_1_493 or CP136423_1_752 or CP136423_1_846 or CP136423_1_990

7. 3-Sulfino-L-alanine:2-oxoglutarate aminotransferase (rxn01906_c0), EC 2.6.1.1, 2.6.1.57, 2.6.1.27
   2-Oxoglutarate + 3-Sulfinoalanine <=> L-Glutamate + 3-Sulfinopyruvate  (cytosol)
   Genes: CP136423_1_1343 or CP136423_1_1814 or CP136423_1_191 or CP136423_1_2643 or CP136423_1_3022 or CP136423_1_324 or CP136423_1_363 or CP136423_1_493 or CP136423_1_752 or CP136423_1_846 or CP136423_1_990

8. 5-Hydroxy-L-tryptophan:2-oxoglutarate aminotransferase (rxn01947_c0), EC 2.6.1.1, 2.6.1.57, 2.6.1.27
   2-Oxoglutarate + 5-Hydroxy-L-tryptophan <=> L-Glutamate + 5-Hydroxyindolepyruvate  (cytosol)
   Genes: CP136423_1_1343 or CP136423_1_1814 or CP136423_1_191 or CP136423_1_2643 or CP136423_1_3022 or CP136423_1_324 or CP136423_1_363 or CP136423_1_493 or CP136423_1_752 or CP136423_1_846 or CP136423_1_990

9. L-erythro-4-Hydroxyglutamate:2-oxoglutarate aminotransferase (rxn15507_c0), EC 2.6.1.1, 2.6.1.57, 2.6.1.27
   2-Oxoglutarate + (2S,4R)-2-amino-4-hydroxypentanedioate <=> L-Glutamate + (2R)-2-hydroxy-4-oxopentanedioate  (cytosol)
   Genes: CP136423_1_1343 or CP136423_1_1814 or CP136423_1_191 or CP136423_1_2643 or CP136423_1_3022 or CP136423_1_324 or CP136423_1_363 or CP136423_1_493 or CP136423_1_752 or CP136423_1_846 or CP136423_1_990

10. 4-hydroxyphenyllactate:NAD+ oxidoreductase (rxn02392_c0), EC 1.1.1.110
   NAD + HPL <=> H+ + NADH + p-hydroxyphenylpyruvate  (cytosol)
   Genes: CP136423_1_1924

11. (R)-3-(4-hydroxyphenyl)lactate:NAD+ 2-oxidoreductase (rxn02393_c0), EC 1.1.1.110
   NAD + (R)-3-(4-Hydroxyphenyl)lactate <=> H+ + NADH + p-hydroxyphenylpyruvate  (cytosol)
   Genes: CP136423_1_1924

12. 4-Hydroxyphenyllactate:NADP+ oxidoreductase (rxn02394_c0), EC 1.1.1.110
   NADP + HPL <=> H+ + NADPH + p-hydroxyphenylpyruvate  (cytosol)
   Genes: CP136423_1_1924

13. (R)-3-(4-hydroxyphenyl)lactate:NADP+ 2-oxidoreductase (rxn02395_c0), EC 1.1.1.110
   NADP + (R)-3-(4-Hydroxyphenyl)lactate <=> H+ + NADPH + p-hydroxyphenylpyruvate  (cytosol)
   Genes: CP136423_1_1924

14. Phenyllactate:NAD+ oxidoreductase (rxn00997_c0), EC 1.1.1.110
   NAD + PLCT <=> H+ + NADH + Phenylpyruvate  (cytosol)
   Genes: CP136423_1_1924

15. Phenyllactate:NADP+ oxidoreductase (rxn00998_c0), EC 1.1.1.110
   NADP + PLCT <=> H+ + NADPH + Phenylpyruvate  (cytosol)
   Genes: CP136423_1_1924

16. Indolelactate:NAD+ oxidoreductase (rxn01447_c0), EC 1.1.1.110
   NAD + Indolelactate <=> H+ + NADH + Indolepyruvate  (cytosol)
   Genes: CP136423_1_1924